# De Novo Triacylglycerol Biosynthesis TG(10:0/i-15:0/i-18:0) (SMP0105172, PW106213)

Organism: Rattus norvegicus
Category: Metabolic

## Summary
A triglyceride (TG, triacylglycerol, TAG, or triacylglyceride) is an ester derived from glycerol and three fatty acids. Triglycerides are the main constituents of body fat in humans and other animals, as well as vegetable fat. They are also present in the blood to enable the bidirectional transference of adipose fat and blood glucose from the liver, and are a major component of human skin oils (Wikipedia). De novo biosynthesis of triglycerides is also known as the phosphatidic acid pathway, and it is mainly associated with the liver and adipose tissue. All membrane-localized enzymes are coloured dark green in the image. First, dihydroxyacetone phosphate (or glycerone phosphate) from glycolysis is used by the cytosolic enzyme glycerol-3-phosphate dehydrogenase [NAD(+)] to synthesize sn-glycerol 3-phosphate. Second, the mitochondrial outer membrane enzyme glycerol-3-phosphate acyltransferase esterifies an acyl-group to the sn-1 position of sn-glycerol 3-phosphate to form 1-acyl-sn-glycerol 3-phosphate (lysophosphatidic acid or LPA). The next three steps are localized to the endoplasmic reticulum membrane. The enzyme 1-acyl-sn-glycerol-3-phosphate acyltransferase converts LPA into phosphatidic acid (1,2-diacyl-sn-glycerol 3-phosphate) by esterifying an acyl-group to the sn-2 position of the glycerol backbone. Next, magnesium-dependent phosphatidate phosphatase catalyzes the conversion of phosphatidic acid into diacylglycerol. Last, the enzyme diacylglycerol O-acyltransferase synthesizes triacylglycerol from diacylglycerol and a fatty acyl-CoA.

## Proteins
Glycerol-3-phosphate dehydrogenase [NAD(+)] (Gpd1l, D3ZAP9); Glycerol-3-phosphate acyltransferase 2, mitochondrial (Gpat2, D3ZI76); 1-acylglycerol-3-phosphate O-acyltransferase 1; Lipin 2; Diacylglycerol O-acyltransferase 1 (Dgat1, Q9ERM3)

## Metabolites
Coenzyme A; DG(10:0/i-15:0/0:0); Decanoyl-CoA; Dihydroxyacetone phosphate; Glycerol 3-phosphate; Hydrogen Ion; Isooctadecanoyl-CoA; Isopentadecanoyl-CoA; LPA(10:0/0:0); NAD; NADH; PA(10:0/i-15:0); Phosphate; TG(10:0/i-15:0/i-18:0); Water

## Steps
1. NADH + Dihydroxyacetone phosphate + Hydrogen Ion => NAD + Glycerol 3-phosphate; enzyme: Glycerol-3-phosphate dehydrogenase [NAD(+)], cytoplasmic (Gpd1l)
2. Decanoyl-CoA + Glycerol 3-phosphate => Coenzyme A + LPA(10:0/0:0); enzyme: Glycerol-3-phosphate acyltransferase 2, mitochondrial (Gpat2)
3. Transport: LPA(10:0/0:0) [Mitochondrial Outer Membrane] => LPA(10:0/0:0) [Endoplasmic Reticulum Membrane]
4. Isopentadecanoyl-CoA + LPA(10:0/0:0) => Coenzyme A + PA(10:0/i-15:0); enzyme: 1-acylglycerol-3-phosphate O-acyltransferase 1
5. Water + PA(10:0/i-15:0) => DG(10:0/i-15:0/0:0) + Phosphate; enzyme: Lipin 2
6. DG(10:0/i-15:0/0:0) + Isooctadecanoyl-CoA => Coenzyme A + TG(10:0/i-15:0/i-18:0); enzyme: Diacylglycerol O-acyltransferase (Dgat1)

## Linked pathways
Glycolysis via Dihydroxyacetone phosphate